AGORA2 Helicobacter pylori GAM101Biv: O-glycan degradation
Organism: Helicobacter pylori GAM101Biv
4 reactions and 1 gene.
Reactions are grouped by the subsystem they have in other AGORA2 strains.

1. GD1b synthase (GD1BS)
   CMP-N-acetyl-beta-neuraminate(2-) + ganglioside GM1 <=> CMP + GD1b + proton  (cytoplasm)
   Genes: HMPREF1392_RS06015

2. GD2 synthase (GD2S)
   N-Acetyl-D-galactosaminyl-1,4-beta-N-acetylneuraminyl-2,3-alpha-D- galactosyl-1,4-beta-D-glucosylceramide + CMP-N-acetyl-beta-neuraminate(2-) <=> CMP + GD2 + proton  (cytoplasm)
   Genes: HMPREF1392_RS06015

3. GQ1 synthase (GQ1S)
   CMP-N-acetyl-beta-neuraminate(2-) + GT1a <=> CMP + GQ1 + proton  (cytoplasm)
   Genes: HMPREF1392_RS06015

4. GT1b synthase (GT1BS)
   CMP-N-acetyl-beta-neuraminate(2-) + N-acetylneuraminosyl-D-galactosyl-N-acetyl-D-galactosaminyl-(N-acetylneuraminosyl)-D-galactosyl-D-glucosylceramide dianion <=> CMP + GT1b + proton  (cytoplasm)
   Genes: HMPREF1392_RS06015